AGORA 1.03 Clostridium scindens ATCC 35704: Methionine and cysteine metabolism
Organism: Clostridium scindens ATCC 35704
12 reactions and 14 genes.

reaction | equation | compartment | EC | gene rule | PMID
AHCYSNS_r: S-adenosylhomocysteine nucleosidase reversible | S-Adenosyl-L-homocysteine + Water ⇌ Adenine + S-Ribosyl-L-homocysteine | cytosol | 3.2.2.9 | 411468.9.peg.2550 or 411468.9.peg.2702 | -
RHCCE: S-ribosylhomocysteine cleavage enzyme | S-Ribosyl-L-homocysteine → 4,5-dihydroxy-2,3-pentanedione + L-homocysteine | cytosol | 4.4.1.21 | 411468.9.peg.1756 | -
AHSERL3: O-Acetyl-L-homoserine acetate-lyase | O-Acetyl-L-homoserine + Reduced thioredoxin + thiosulfate(2-) ⇌ acetate + proton + L-homocysteine + Sulfite + Oxidized thioredoxin | cytosol | - | 411468.9.peg.1064 or 411468.9.peg.1292 | -
CYSS3r: cysteine synthase (Thiosulfate) | O-Acetyl-L-serine + Reduced thioredoxin + thiosulfate(2-) ⇌ acetate + L-cysteine + proton + Sulfite + Oxidized thioredoxin | cytosol | - | 411468.9.peg.1063 or 411468.9.peg.1887 | -
METS: Methionine Synthase | 5-Methyltetrahydrofolate + L-homocysteine → proton + L-methionine + 5,6,7,8-Tetrahydrofolate | cytosol | 2.1.1.13 | 411468.9.peg.1135 | -
METAT: Methionine Adenosyltransferase | ATP + Water + L-methionine → S-Adenosyl-L-methionine + hydrogenphosphate + Diphosphate | cytosol | 2.5.1.6 | 411468.9.peg.1622 | -
AHSERL2: O-acetylhomoserine (thiol)-lyase | O-Acetyl-L-homoserine + Hydrogen sulfide → acetate + proton + L-homocysteine | cytosol | 2.5.1.49 | 411468.9.peg.1064 or 411468.9.peg.1292 | -
HSST: homoserine O-succinyltransferase | L-homoserine + Succinyl-CoA → Coenzyme A + O-Succinyl-L-homoserine | cytosol | 2.3.1.46 | 411468.9.peg.1721 | -
SHSL2: O-succinylhomoserine lyase (H2S), irreversible | Hydrogen sulfide + O-Succinyl-L-homoserine → proton + L-homocysteine + Succinate | cytosol | 2.5.1.-, 2.5.1.48 | 411468.9.peg.1064 or 411468.9.peg.1292 | -
SERATi: Serine acetyltransferase (EC 2.3.1.30) | Acetyl-CoA + L-serine → O-Acetyl-L-serine + Coenzyme A | cytosol | - | 411468.9.peg.3329 or 411468.9.peg.390 | -
CYSS: cysteine synthase | O-Acetyl-L-serine + Hydrogen sulfide → acetate + L-cysteine + proton | cytosol | 2.5.1.47, 2.5.1.65 | 411468.9.peg.1063 or 411468.9.peg.1887 | -
r0060: L-Serine Ammonia-Lyase Ec:4.3.1.17 | L-serine → Ammonium + pyruvate | cytosol | - | 411468.9.peg.2471 and 411468.9.peg.2472 | -